AGORA2 Salmonella enterica subsp enterica serovar Newport str JS09102: Selenoamino acid metabolism
Organism: Salmonella enterica subsp enterica serovar Newport str JS09102
3 reactions and 4 genes.

1. Se-Adenosylselenohomocysteine Hydrolase (SEAHCYSHYD), EC 3.3.1.1
   H2O + Se-Adenosylselenohomocysteine => Adenosine + Selenohomocysteine  (cytosol)
   Genes: WP_001749268.1
   MetaNetX MNXR4794

2. Selenophosphate Synthase (SELNPS), EC 2.7.9.3
   ATP + H2O + Selenide => AMP + phosphate + Selenophosphate  (cytosol)
   Genes: G209_RS28650 or WP_000434523.1
   MetaNetX MNXR84186

3. selenocysteine synthase (SELCYSS), EC 2.9.1.1
   Selenophosphate + L-Seryl-tRNA(Sec) => H+ + phosphate + L-Selenocysteinyl-tRNA(Sec)  (cytosol)
   Genes: WP_000933978.1

Genes: WP_001749268.1, WP_000933978.1, G209_RS28650, WP_000434523.1